# Lipoic acid metabolism - Burkholderia gladioli BSR3
KEGG pathway bgd00785
Organism: Burkholderia gladioli BSR3 (Prokaryotes > Bacteria > Betaproteobacteria > Burkholderia)
Genes are placed on KEGG's reference pathway by orthology. The organism may not use every step.
Only part of this genome's gene assignments is listed here.
Class: Metabolism > Metabolism of cofactors and vitamins

[Pyruvate oxidation, pyruvate => acetyl-CoA (module M00307, complete in this genome)]
Step 1: Pyruvate + Thiamin diphosphate => 2-(alpha-Hydroxyethyl)thiamine diphosphate. Pyruvate + Thiamin diphosphate <=> 2-(alpha-Hydroxyethyl)thiamine diphosphate + CO2 (R00014, EC 1.2.4.1). Catalysed by pyruvate dehydrogenase E1 component: bgla_1g28060, bgla_2g09250.
Step 2: 2-(alpha-Hydroxyethyl)thiamine diphosphate + Enzyme N6-(lipoyl)lysine <=> [Dihydrolipoyllysine-residue acetyltransferase] S-acetyldihydrolipoyllysine + Thiamin diphosphate (R03270, EC 1.2.4.1). Catalysed by pyruvate dehydrogenase E1 component: bgla_1g28060, bgla_2g09250.
Step 3: [Dihydrolipoyllysine-residue acetyltransferase] S-acetyldihydrolipoyllysine => Acetyl-CoA + Enzyme N6-(dihydrolipoyl)lysine. Acetyl-CoA + Enzyme N6-(dihydrolipoyl)lysine <=> CoA + [Dihydrolipoyllysine-residue acetyltransferase] S-acetyldihydrolipoyllysine (R02569, EC 2.3.1.12). Catalysed by pyruvate dehydrogenase E2 component (dihydrolipoyllysine-residue acetyltransferase): bgla_1g28050.
Alternative to steps 1-3: Pyruvate => Acetyl-CoA. Pyruvate + CoA + NAD+ <=> Acetyl-CoA + CO2 + NADH + H+ (R00209, EC 1.2.1.104). Catalysed by pyruvate dehydrogenase E1 component: bgla_1g28060, bgla_2g09250; dihydrolipoyl dehydrogenase: bgla_1g18080, bgla_1g28040, bgla_2g03070; pyruvate dehydrogenase E2 component (dihydrolipoyllysine-residue acetyltransferase): bgla_1g28050.
Step 4: Enzyme N6-(dihydrolipoyl)lysine <=> Enzyme N6-(lipoyl)lysine. Enzyme N6-(dihydrolipoyl)lysine + NAD+ <=> Enzyme N6-(lipoyl)lysine + NADH + H+ (R07618, EC 1.8.1.4). Catalysed by dihydrolipoyl dehydrogenase: bgla_1g18080, bgla_1g28040, bgla_2g03070.

[Glycine cleavage system (module M00621, complete in this genome)]
Step 1: Glycine + Lipoylprotein <=> [Protein]-S8-aminomethyldihydrolipoyllysine + CO2 (R03425, EC 1.4.4.2). Catalysed by glycine cleavage system P protein (glycine dehydrogenase): bgla_1g01180.
Step 2: [Protein]-S8-aminomethyldihydrolipoyllysine + Tetrahydrofolate <=> Dihydrolipoylprotein + 5,10-Methylenetetrahydrofolate + Ammonia (R04125, EC 2.1.2.10). Catalysed by glycine cleavage system T protein (aminomethyltransferase): bgla_1g01200.
Step 3: Dihydrolipoylprotein <=> Lipoylprotein. Dihydrolipoylprotein + NAD+ <=> Lipoylprotein + NADH + H+ (R03815, EC 1.8.1.4). Catalysed by dihydrolipoyl dehydrogenase: bgla_1g18080, bgla_1g28040, bgla_2g03070.
Step 4: From the substrate of step 2: Glycine + Tetrahydrofolate => Ammonia + 5,10-Methylenetetrahydrofolate. Glycine + Tetrahydrofolate + NAD+ <=> 5,10-Methylenetetrahydrofolate + Ammonia + CO2 + NADH + H+ (R01221, EC 1.4.1.27). Catalysed by glycine cleavage system P protein (glycine dehydrogenase): bgla_1g01180; dihydrolipoyl dehydrogenase: bgla_1g18080, bgla_1g28040, bgla_2g03070; glycine cleavage system T protein (aminomethyltransferase): bgla_1g01200; glycine cleavage system H protein: bgla_1g01190.

[Further reactions]
Links Enzyme N6-(dihydrolipoyl)lysine + 2-Methylpropanoyl-CoA and [Dihydrolipoyllysine-residue (2-methylpropanoyl)transferase] S-(2-methylpropanoyl)dihydrolipoyllysine. 2-Methylpropanoyl-CoA + Enzyme N6-(dihydrolipoyl)lysine <=> CoA + [Dihydrolipoyllysine-residue (2-methylpropanoyl)transferase] S-(2-methylpropanoyl)dihydrolipoyllysine (R02662, EC 2.3.1.168). Catalysed by 2-oxoisovalerate dehydrogenase E2 component (dihydrolipoyl transacylase): bgla_2g03060.
Links Enzyme N6-(dihydrolipoyl)lysine + (S)-2-Methylbutanoyl-CoA and [Dihydrolipoyllysine-residue (2-methylpropanoyl)transferase] S-(2-methylbutanoyl)dihydrolipoyllysine. (S)-2-Methylbutanoyl-CoA + Enzyme N6-(dihydrolipoyl)lysine <=> CoA + [Dihydrolipoyllysine-residue (2-methylpropanoyl)transferase] S-(2-methylbutanoyl)dihydrolipoyllysine (R03174, EC 2.3.1.168). Catalysed by 2-oxoisovalerate dehydrogenase E2 component (dihydrolipoyl transacylase): bgla_2g03060.
Links Enzyme N6-(dihydrolipoyl)lysine + 3-Methylbutanoyl-CoA and [Dihydrolipoyllysine-residue (2-methylpropanoyl)transferase] S-(3-methylbutanoyl)dihydrolipoyllysine. 3-Methylbutanoyl-CoA + Enzyme N6-(dihydrolipoyl)lysine <=> CoA + [Dihydrolipoyllysine-residue (2-methylpropanoyl)transferase] S-(3-methylbutanoyl)dihydrolipoyllysine (R04097, EC 2.3.1.168). Catalysed by 2-oxoisovalerate dehydrogenase E2 component (dihydrolipoyl transacylase): bgla_2g03060.
2-Oxoglutarate + Thiamin diphosphate => 3-Carboxy-1-hydroxypropyl-ThPP. 2-Oxoglutarate + Thiamin diphosphate <=> 3-Carboxy-1-hydroxypropyl-ThPP + CO2 (R00621, EC 1.2.4.2). Catalysed by 2-oxoglutarate dehydrogenase E1 component: bgla_1g18060, bgla_2g07980.
3-Carboxy-1-hydroxypropyl-ThPP + Enzyme N6-(lipoyl)lysine <=> [Dihydrolipoyllysine-residue succinyltransferase] S-succinyldihydrolipoyllysine + Thiamin diphosphate (R03316, EC 1.2.4.2). Catalysed by 2-oxoglutarate dehydrogenase E1 component: bgla_1g18060, bgla_2g07980.
Links Thiamin diphosphate + 3-Methyl-2-oxobutanoic acid and 2-Methyl-1-hydroxypropyl-ThPP. 3-Methyl-2-oxobutanoic acid + Thiamin diphosphate <=> 2-Methyl-1-hydroxypropyl-ThPP + CO2 (R07599, EC 1.2.4.4). Catalysed by 2-oxoisovalerate dehydrogenase E1 component subunit alpha: bgla_2g03040; 2-oxoisovalerate dehydrogenase E1 component subunit beta: bgla_2g03050.
Links 2-Methyl-1-hydroxypropyl-ThPP + Enzyme N6-(lipoyl)lysine and Thiamin diphosphate + [Dihydrolipoyllysine-residue (2-methylpropanoyl)transferase] S-(2-methylpropanoyl)dihydrolipoyllysine. 2-Methyl-1-hydroxypropyl-ThPP + Enzyme N6-(lipoyl)lysine <=> [Dihydrolipoyllysine-residue (2-methylpropanoyl)transferase] S-(2-methylpropanoyl)dihydrolipoyllysine + Thiamin diphosphate (R07600, EC 1.2.4.4). Catalysed by 2-oxoisovalerate dehydrogenase E1 component subunit alpha: bgla_2g03040; 2-oxoisovalerate dehydrogenase E1 component subunit beta: bgla_2g03050.
Links Thiamin diphosphate + 4-Methyl-2-oxopentanoate and 3-Methyl-1-hydroxybutyl-ThPP. 4-Methyl-2-oxopentanoate + Thiamin diphosphate <=> 3-Methyl-1-hydroxybutyl-ThPP + CO2 (R07601, EC 1.2.4.4). Catalysed by 2-oxoisovalerate dehydrogenase E1 component subunit alpha: bgla_2g03040; 2-oxoisovalerate dehydrogenase E1 component subunit beta: bgla_2g03050.
Links 3-Methyl-1-hydroxybutyl-ThPP + Enzyme N6-(lipoyl)lysine and Thiamin diphosphate + [Dihydrolipoyllysine-residue (2-methylpropanoyl)transferase] S-(3-methylbutanoyl)dihydrolipoyllysine. 3-Methyl-1-hydroxybutyl-ThPP + Enzyme N6-(lipoyl)lysine <=> [Dihydrolipoyllysine-residue (2-methylpropanoyl)transferase] S-(3-methylbutanoyl)dihydrolipoyllysine + Thiamin diphosphate (R07602, EC 1.2.4.4). Catalysed by 2-oxoisovalerate dehydrogenase E1 component subunit alpha: bgla_2g03040; 2-oxoisovalerate dehydrogenase E1 component subunit beta: bgla_2g03050.
Links Thiamin diphosphate + (S)-3-Methyl-2-oxopentanoic acid and 2-Methyl-1-hydroxybutyl-ThPP. (S)-3-Methyl-2-oxopentanoic acid + Thiamin diphosphate <=> 2-Methyl-1-hydroxybutyl-ThPP + CO2 (R07603, EC 1.2.4.4). Catalysed by 2-oxoisovalerate dehydrogenase E1 component subunit alpha: bgla_2g03040; 2-oxoisovalerate dehydrogenase E1 component subunit beta: bgla_2g03050.
Links 2-Methyl-1-hydroxybutyl-ThPP + Enzyme N6-(lipoyl)lysine and Thiamin diphosphate + [Dihydrolipoyllysine-residue (2-methylpropanoyl)transferase] S-(2-methylbutanoyl)dihydrolipoyllysine. 2-Methyl-1-hydroxybutyl-ThPP + Enzyme N6-(lipoyl)lysine <=> [Dihydrolipoyllysine-residue (2-methylpropanoyl)transferase] S-(2-methylbutanoyl)dihydrolipoyllysine + Thiamin diphosphate (R07604, EC 1.2.4.4). Catalysed by 2-oxoisovalerate dehydrogenase E1 component subunit alpha: bgla_2g03040; 2-oxoisovalerate dehydrogenase E1 component subunit beta: bgla_2g03050.
[Dihydrolipoyllysine-residue succinyltransferase] S-glutaryldihydrolipoyllysine => Enzyme N6-(dihydrolipoyl)lysine + Glutaryl-CoA. Glutaryl-CoA + Enzyme N6-(dihydrolipoyl)lysine <=> CoA + [Dihydrolipoyllysine-residue succinyltransferase] S-glutaryldihydrolipoyllysine (R02571, EC 2.3.1.61). Catalysed by 2-oxoglutarate dehydrogenase E2 component (dihydrolipoamide succinyltransferase): bgla_1g18070.
[Dihydrolipoyllysine-residue succinyltransferase] S-succinyldihydrolipoyllysine => Succinyl-CoA + Enzyme N6-(dihydrolipoyl)lysine. Succinyl-CoA + Enzyme N6-(dihydrolipoyl)lysine <=> CoA + [Dihydrolipoyllysine-residue succinyltransferase] S-succinyldihydrolipoyllysine (R02570, EC 2.3.1.61). Catalysed by 2-oxoglutarate dehydrogenase E2 component (dihydrolipoamide succinyltransferase): bgla_1g18070.

[Modules complete in this genome]
Glycine cleavage system (M00621)
Pyruvate oxidation, pyruvate => acetyl-CoA (M00307)
